One subsystem of Lactobacillus fermentum strain S13 (Tjmoutinho/Lactobacillus), a genome-scale metabolic model of Limosilactobacillus fermentum: 7 reactions and 6 genes.
The model file names no subsystems; reactions are grouped by the subsystem or pathway that their identifiers have in BiGG, VMH, KEGG or MetaCyc, so a group may be only a fragment of its pathway.

1. rxn04723, EC 1.2.1.-
   H2O + NAD + 3-Methylsalicylaldehyde <-> NADH + 2 H+ + 3-Methylsalicylate  (cytosol)
   Genes: 1613_._138_._peg_._201

2. (2-naphthyl)methanol:NAD+ oxidoreductase, EC 1.1.1.1
   NAD + (2-Naphthyl)methanol <-> NADH + H+ + 2-Naphthaldehyde  (cytosol)
   Genes: 1613_._138_._peg_._1207 or 1613_._138_._peg_._1316 or 1613_._138_._peg_._772 or 1613_._138_._peg_._990 or 1613_._138_._peg_._998

3. rxn04737, EC 1.2.1.-
   H2O + NAD + 2-Naphthaldehyde <-> NADH + 2 H+ + 2-Naphthoic acid  (cytosol)
   Genes: 1613_._138_._peg_._201

4. salicylaldehyde:NAD+ oxidoreductase, EC 1.2.1.-, 1.2.1.65
   H2O + NAD + Salicylaldehyde <-> NADH + 2 H+ + SALC  (cytosol)
   Genes: 1613_._138_._peg_._201

5. 1-hydroxymethylnaphthalene:NAD+ oxidoreductase, EC 1.1.1.1
   NAD + 1-Naphthalenemethanol <-> NADH + H+ + 1-Naphthaldehyde  (cytosol)
   Genes: 1613_._138_._peg_._1207 or 1613_._138_._peg_._1316 or 1613_._138_._peg_._772 or 1613_._138_._peg_._990 or 1613_._138_._peg_._998

6. rxn04727, EC 1.2.1.-
   H2O + NAD + 1-Naphthaldehyde <-> NADH + 2 H+ + 1-Naphthoic acid  (cytosol)
   Genes: 1613_._138_._peg_._201

7. rxn04744, EC 1.2.1.-
   H2O + NAD + 4-Hydroxymethylsalicylaldehyde <-> NADH + 2 H+ + 4-Hydroxymethylsalicylate  (cytosol)
   Genes: 1613_._138_._peg_._201

Genes: 1613_._138_._peg_._201, 1613_._138_._peg_._1207, 1613_._138_._peg_._1316, 1613_._138_._peg_._772, 1613_._138_._peg_._990, 1613_._138_._peg_._998

Subsystem: Naphthalene degradation